De Novo Triacylglycerol Biosynthesis TG(a-25:0/a-21:0/17:0) (SMP0039205, PW040109)

Organism: Homo sapiens
Category: Metabolic

Summary
A triglyceride (TG, triacylglycerol, TAG, or triacylglyceride) is an ester derived from glycerol and three fatty acids. Triglycerides are the main constituents of body fat in humans and other animals, as well as vegetable fat. They are also present in the blood to enable the bidirectional transference of adipose fat and blood glucose from the liver, and are a major component of human skin oils. (Wikipedia) De novo biosynthesis of triglycerides is also known as the phosphatidic acid pathway, and it is mainly associated with the liver and adipose tissue. All membrane-localized enzymes are coloured dark green in the image. First, dihydroxyacetone phosphate (or glycerone phosphate) from glycolysis is used by the cytosolic enzyme glycerol-3-phosphate dehydrogenase [NAD(+)] to synthesize sn-glycerol 3-phosphate. Second, the mitochondrial outer membrane enzyme glycerol-3-phosphate acyltransferase esterifies an acyl-group to the sn-1 position of sn-glycerol 3-phosphate to form 1-acyl-sn-glycerol 3-phosphate (lysophosphatidic acid or LPA). The next three steps are localized to the endoplasmic reticulum membrane. The enzyme 1-acyl-sn-glycerol-3-phosphate acyltransferase converts LPA into phosphatidic acid (1,2-diacyl-sn-glycerol 3-phosphate) by esterifying an acyl-group to the sn-2 position of the glycerol backbone. Next, magnesium-dependent phosphatidate phosphatase catalyzes the conversion of phosphatidic acid into diacylglycerol. Last, the enzyme diacylglycerol O-acyltransferase synthesizes triacylglycerol from diacylglycerol and a fatty acyl-CoA.

Steps
1. NADH + Dihydroxyacetone phosphate + Hydrogen Ion => NAD + Glycerol 3-phosphate; catalysed by Glycerol-3-phosphate dehydrogenase [NAD(+)], cytoplasmic (GPD1)
2. Anteisopentacosanoyl-CoA + Glycerol 3-phosphate => Coenzyme A + LPA(a-25:0/0:0); catalysed by Glycerol-3-phosphate acyltransferase 1, mitochondrial (GPAM)
3. LPA(a-25:0/0:0) + Anteisoheneicosanoyl-CoA => Coenzyme A + PA(a-25:0/a-21:0); catalysed by 1-acyl-sn-glycerol-3-phosphate acyltransferase alpha (AGPAT1)
4. PA(a-25:0/a-21:0) + Water => DG(a-25:0/a-21:0/0:0) + Phosphate; catalysed by Phosphatidate phosphatase LPIN1 (LPIN1)
5. DG(a-25:0/a-21:0/0:0) + Heptadecanoyl-CoA => Coenzyme A + TG(a-25:0/a-21:0/17:0); catalysed by Diacylglycerol O-acyltransferase 1 (DGAT1)

Linked pathways
Glycolysis via Dihydroxyacetone phosphate

Proteins
Glycerol-3-phosphate acyltransferase 1, mitochondrial (GPAM, Q9HCL2); Glycerol-3-phosphate dehydrogenase [NAD(+)], cytoplasmic (GPD1, P21695); 1-acyl-sn-glycerol-3-phosphate acyltransferase alpha (AGPAT1, Q99943); Diacylglycerol O-acyltransferase 1 (DGAT1, O75907); Phosphatidate phosphatase LPIN1 (LPIN1, Q14693)

Metabolites
Anteisoheneicosanoyl-CoA; Anteisopentacosanoyl-CoA; Coenzyme A; DG(a-25:0/a-21:0/0:0); Dihydroxyacetone phosphate; Glycerol 3-phosphate; Heptadecanoyl-CoA; Hydrogen Ion; LPA(a-25:0/0:0); NAD; NADH; PA(a-25:0/a-21:0); Phosphate; TG(a-25:0/a-21:0/17:0); Water

References
PMID 18238778, PMID 21873652, PMID 16214399, PMID 8944226, PMID 24549054, PMID 7772607, PMID 14702039, PMID 17974005